1338035.3 (emmamglass/PATHGENN): Folate biosynthesis
Organism: Campylobacter jejuni 32488
16 reactions and 14 genes.
The model file names no subsystems; reactions are grouped by the subsystem or pathway that their identifiers have in BiGG, VMH, KEGG or MetaCyc, so a group may be only a fragment of its pathway.
Identifiers like cjz:M635_08590 are KEGG genes, often of other species, which seem to stand in for this genome's matching genes.

1. Aminodeoxychorismate Synthase, EC 2.6.1.85
   L-Glutamine + Chorismate <=> L-Glutamate + ADC  (cytosol)
   Genes: cjz:M635_08590 or cji:CJSA_0815

2. 7,8-dihydrofolate synthetase, EC 6.3.2.12, 6.3.2.17
   Dihydropteroate + ATP + L-Glutamate => Dihydrofolate + ADP + Phosphate + H+  (cytosol)
   Genes: cjz:M635_01145

3. Aminodeoxychorismate Lyase, EC 4.1.3.38
   ADC => Pyruvate + ABEE + H+  (cytosol)
   Genes: cjz:M635_08590

4. (2-amino-4-hydroxy-7,8-dihydropteridin-6-yl)methyl-diphosphate:4-aminobenzoate 2-amino-4-hydroxydihydropteridine-6-methenyltransferase, EC 2.5.1.15
   ABEE + 2-Amino-4-hydroxy-6-hydroxymethyl-7-8-dihydropteridinediphosphate => PPi + Dihydropteroate  (cytosol)
   Genes: cjs:CJS3_0575

5. 2-Amino-4-hydroxy-6-hydroxymethyl-7,8-dihydropteridine:4-, EC 2.5.1.15
   ABEE + 6-hydroxymethyl dihydropterin <=> H2O + Dihydropteroate  (cytosol)
   Genes: cjs:CJS3_0575

6. 7-carboxy-7-carbaguanine:ammonia ligase (ADP-forming), EC 6.3.4.20
   2-amino-4-oxo-4,7-dihydro-3H-pyrrolo[2,3-d]pyrimidine-5-carboxylate + ATP + NH3 => 7-Cyano-7-deazaguanine + H2O + ADP + Phosphate + H+  (cytosol)
   Genes: cje:Cj0016

7. Molybdenum Cofactor Biosynthesis Protein 1, EC 4.1.99.18
   H2O + GTP => 8-amino-2,12,12-trihydroxy-4,4a,5a,6,9,10,11,11a,12,12a-decahydro-[1,3,2]dioxaphosphinino[4',5':5,6]pyrano[3,2-g]pteridine 2-oxide + PPi + H+  (cytosol)
   Genes: cjn:ICDCCJ07001_158

8. Gtp 8,9-Hydrolase, EC 3.5.4.16
   H2O + GTP => Formamidopyrimidine nucleoside triphosphate + H+  (cytosol)
   Genes: wsu:WS2117 or cjz:M635_07855 or cje:Cj0194

9. Formamidopyrimidine Nucleoside Triphosphate Amidohydrolase, EC 3.5.4.16
   H2O + Formamidopyrimidine nucleoside triphosphate <=> 2,5-Diaminopyrimidine nucleoside triphosphate + Formate + H+  (cytosol)
   Genes: wsu:WS2117 or cjz:M635_07855 or cje:Cj0194

10. 2,5-Diaminopyrimidine Nucleoside Triphosphate Mutase, EC 3.5.4.16
   2,5-Diaminopyrimidine nucleoside triphosphate <=> 2,5-Diamino-6-(5'-triphosphoryl-3',4'-trihydroxy-2'-oxopentyl)- amino-4-oxopyrimidine  (cytosol)
   Genes: wsu:WS2117 or cjz:M635_07855 or cje:Cj0194

11. 2-Amino-4-Hydroxy-6-(Erythro-1,2,3-Trihydroxypropyl) Dihydropteridine Triphosphate Hydrolase, EC 3.5.4.16
   2,5-Diamino-6-(5'-triphosphoryl-3',4'-trihydroxy-2'-oxopentyl)- amino-4-oxopyrimidine => H2O + 7,8-Dihydroneopterin 3'-triphosphate  (cytosol)
   Genes: wsu:WS2117 or cjz:M635_07855 or cje:Cj0194

12. 2-Amino-4-Hydroxy-6-(Erythro-1,2,3-Trihydroxypropyl) Dihydropteridine Triphosphate Phosphohydrolase (Alkaline Optimum), EC 3.1.3.1
   7,8-Dihydroneopterin 3'-triphosphate + 3 H2O => 3 Phosphate + 2 H+ + Dihydroneopterin  (cytosol)
   Genes: llm:llmg_1854

13. Dihydroneopterin Aldolase, EC 4.1.2.25
   Dihydroneopterin <=> Glycolaldehyde + 6-hydroxymethyl dihydropterin  (cytosol)
   Genes: cje:Cj0356c

14. 2-amino-4-hydroxy-6-hydroxymethyldihydropteridine diphosphokinase, EC 2.7.6.3
   ATP + 6-hydroxymethyl dihydropterin <=> 2-Amino-4-hydroxy-6-hydroxymethyl-7-8-dihydropteridinediphosphate + AMP + 2 H+  (cytosol)
   Genes: mfv:Mfer_0488 or cje:Cj0065c

15. 2-Amino-4-Hydroxy-6-(Erythro-1,2,3-Trihydroxypropyl) Dihydropteridine Triphosphate Lyase, EC 4.2.3.12
   7,8-Dihydroneopterin 3'-triphosphate <=> Triphosphate + 6-Pyruvoyltetrahydropterin  (cytosol)
   Genes: cje:Cj0159c

16. 7,8-Dihydroneopterin 3'-Triphosphate Acetaldehyde-Lyase (6-Carboxy-5,6,7,8-Tetrahydropterin And Triphosphate-Forming), EC 4.1.2.50
   H2O + 7,8-Dihydroneopterin 3'-triphosphate <=> 2-amino-4-oxo-3,4,5,6,7,8-hexahydropteridine-6-carboxylate + H+ + Acetaldehyde + Triphosphate  (cytosol)
   Genes: cje:Cj0159c

Genes: cjz:M635_08590, cji:CJSA_0815, cje:Cj0356c, mfv:Mfer_0488, cje:Cj0065c, cjz:M635_01145, cje:Cj0016, llm:llmg_1854, cjn:ICDCCJ07001_158, cje:Cj0159c, wsu:WS2117, cjz:M635_07855, cje:Cj0194, cjs:CJS3_0575